Cardiolipin Biosynthesis CL(a-13:0/i-22:0/i-17:0/i-13:0) (SMP0048682, PW049589)

Organism: Homo sapiens
Category: Disease

Description
Cardiolipin (CL) is an important component of the inner mitochondrial membrane where it constitutes about 20% of the total lipid composition. It is essential for the optimal function of numerous enzymes that are involved in mitochondrial energy metabolism. (Wikipedia) Cardiolipin biosynthesis occurs mainly in the mitochondria, but there also exists an alternative synthesis route for CDP-diacylglycerol that takes place in the endoplasmic reticulum. This second route may supplement this pathway. All membrane-localized enzymes are coloured dark green in the image. First, dihydroxyacetone phosphate (or glycerone phosphate) from glycolysis is used by the cytosolic enzyme glycerol-3-phosphate dehydrogenase [NAD(+)] to synthesize sn-glycerol 3-phosphate. Second, the mitochondrial outer membrane enzyme glycerol-3-phosphate acyltransferase esterifies an acyl-group to the sn-1 position of sn-glycerol 3-phosphate to form 1-acyl-sn-glycerol 3-phosphate (lysophosphatidic acid or LPA). Third, the enzyme 1-acyl-sn-glycerol-3-phosphate acyltransferase converts LPA into phosphatidic acid (PA or 1,2-diacyl-sn-glycerol 3-phosphate) by esterifying an acyl-group to the sn-2 position of the glycerol backbone. PA is then transferred to the inner mitochondrial membrane to continue cardiolipin synthesis. Fourth, magnesium-dependent phosphatidate cytidylyltransferase catalyzes the conversion of PA into CDP-diacylglycerol. Fifth, CDP-diacylglycerol--glycerol-3-phosphate 3-phosphatidyltransferase synthesizes phosphatidylglycerophosphate (PGP). Sixth, phosphatidylglycerophosphatase and protein-tyrosine phosphatase dephosphorylates PGP to form phosphatidylglycerol (PG). Last, cardiolipin synthase catalyzes the synthesis of cardiolipin by transferring a phosphatidyl group from a second CDP-diacylglycerol to PG. It requires a divalent metal cation cofactor. Newly synthesized cardiolipins undergo remodeling, a process carried out by the enzyme tafazzin. A mutated tafazzin gene disrupts this post-synthetic remodeling and causes Barth syndrome (BTHS), an X-linked human disease (PMID: 16973164). BTHS patients seem to lack acyl specificity and consequently, many potential cardiolipin species can exist (PMID: 16226238).

Steps
1. NADH + Dihydroxyacetone phosphate + Hydrogen Ion => NAD + Glycerol 3-phosphate; enzyme: Glycerol-3-phosphate dehydrogenase [NAD(+)], cytoplasmic (GPD1)
2. Anteisotridecanoyl-CoA + Glycerol 3-phosphate => Coenzyme A + LPA(a-13:0/0:0); enzyme: Glycerol-3-phosphate acyltransferase 1, mitochondrial (GPAM)
3. LPA(a-13:0/0:0) + Isodocosanoyl-CoA => Coenzyme A + PA(a-13:0/i-22:0); enzyme: 1-acyl-sn-glycerol-3-phosphate acyltransferase epsilon (AGPAT5)
4. Cytidine triphosphate + PA(a-13:0/i-22:0) => CDP-DG(a-13:0/i-22:0) + Pyrophosphate; enzyme: Phosphatidate cytidylyltransferase 2 (CDS2); EC 2.7.7.41
5. CDP-DG(a-13:0/i-22:0) + Glycerol 3-phosphate => PGP(a-13:0/i-22:0) + Cytidine monophosphate; enzyme: CDP-diacylglycerol--glycerol-3-phosphate 3-phosphatidyltransferase, mitochondrial (PGS1); EC 2.7.8.5
6. PGP(a-13:0/i-22:0) + Water => PG(a-13:0/i-22:0) + Phosphate; enzyme: Phosphatidylglycerophosphatase and protein-tyrosine phosphatase 1 (PTPMT1)
7. PG(a-13:0/i-22:0) + CDP-DG(i-17:0/i-13:0) => Cytidine monophosphate + CL(a-13:0/i-22:0/i-17:0/i-13:0); enzyme: Cardiolipin synthase (CRLS1)

Linked pathways
Glycolysis via Dihydroxyacetone phosphate

Proteins
Phosphatidate cytidylyltransferase 2 (CDS2, O95674); Cardiolipin synthase (CRLS1, Q9UJA2); CDP-diacylglycerol--glycerol-3-phosphate 3-phosphatidyltransferase, mitochondrial (PGS1, Q32NB8); Glycerol-3-phosphate acyltransferase 1, mitochondrial (GPAM, Q9HCL2); Glycerol-3-phosphate dehydrogenase [NAD(+)], cytoplasmic (GPD1, P21695); Phosphatidylglycerophosphatase and protein-tyrosine phosphatase 1 (PTPMT1, Q8WUK0); 1-acyl-sn-glycerol-3-phosphate acyltransferase epsilon (AGPAT5, Q9NUQ2)

Metabolites
Anteisotridecanoyl-CoA; CDP-DG(a-13:0/i-22:0); CDP-DG(i-17:0/i-13:0); CL(a-13:0/i-22:0/i-17:0/i-13:0); Coenzyme A; Cytidine monophosphate; Cytidine triphosphate; Dihydroxyacetone phosphate; Glycerol 3-phosphate; Hydrogen Ion; Isodocosanoyl-CoA; LPA(a-13:0/0:0); NAD; NADH; PA(a-13:0/i-22:0); PG(a-13:0/i-22:0); PGP(a-13:0/i-22:0); Phosphate; Pyrophosphate; Water

References
PMID 16678169, PMID 21173190, PMID 22409430, PMID 18238778, PMID 16460752, PMID 24549054, PMID 7772607, PMID 14702039, PMID 17974005